Benzoate degradation via hydroxylation in Arabidopsis thaliana
Subsystem of Model Exported from COBRA Toolbox (LucianaMartins26/DielModels), a genome-scale metabolic model of Arabidopsis thaliana. It holds 5 reactions and 2 genes.

reaction | equation | compartment | EC | gene rule | PMID
R00750_c_Day: threonine aldolase family protein | Acetaldehyde Day + Pyruvate_c Day ⇌ 4-Hydroxy-2-oxopentanoate Day | unknownCompartment3 Day | 4.1.3.39 | - | -
R00829_c_Day: acetyl-CoA C-acyltransferase, putative / 3-ketoacyl-CoA thiolase, putative | 3-Oxoadipyl-CoA Day + CoA_c Day → Acetyl-CoA Day + Succinyl-CoA Day | unknownCompartment3 Day | 2.3.1.174 | - | -
R01303_c_Day: omega-3 fatty acid desaturase, chloroplast (FAD7) (FADD) | 4-Hydroxybenzoate Day + Acceptor Day + H2O_c Day → 4-Hydroxybenzaldehyde Day + Oxygen_c Day + Reduced acceptor Day | unknownCompartment3 Day | 1.14.99.- | PDS3 [AT4G14210] | -
R03966_c_Day: enoyl-CoA hydratase/isomerase family | 2-Hydroxymuconate Day → (Z)-5-Oxohex-2-enedioate Day | unknownCompartment3 Day | 5.3.2.- | - | -
R04223_c_Day: 2,3-biphosphoglycerate-independent phosphoglycerate mutase family protein / phosphoglyceromutase family protein | (Z)-5-Oxohex-2-enedioate Day + H2O_c Day → 4-Hydroxy-2-oxopentanoate Day + CO2_c Day | unknownCompartment3 Day | 4.1.1.- | AT4G09520 | -

Genes: PDS3, AT4G09520